Xenobiotics metabolism in Homo sapiens
Subsystem of blankName (saracardoso/Metabolic_Models), a genome-scale metabolic model of Homo sapiens. It holds 122 reactions and 98 genes.

- benzo[a]pyrene + H+ + NADPH + O2 -> benzo[a]pyrene-9,10-oxide + H2O + NADP+ in the cytosol. MAR06992 (EC 1.14.14.1), encoded by CYP3A43 or CYP3A5 or CYP2C18 or CYP1B1 or CYP2C9 or CYP2C8 or CYP1A1 or CYP3A4 or CYP3A7 or CYP2C19 or CYP3A7-CYP3A51P. KEGG R07079; MetaNetX MNXR110787. Closed in the default model.
- benzo[a]pyrene-9,10-oxide -> 9-hydroxybenzo[a]pyrene in the cytosol. MAR06997, no gene assigned. KEGG R07086; MetaNetX MNXR110794. Closed in the default model.
- 9-hydroxybenzo[a]pyrene + H+ + NADPH + O2 -> 9-hydroxybenzo[a]pyrene-4,5-oxide + H2O + NADP+ in the cytosol. MAR07000 (EC 1.14.14.1), encoded by CYP3A43 or CYP3A5 or CYP2C18 or CYP1B1 or CYP2C9 or CYP2C8 or CYP1A1 or CYP3A4 or CYP3A7 or CYP2C19 or CYP3A7-CYP3A51P. KEGG R07087; MetaNetX MNXR110795. Closed in the default model.
- benzo[a]pyrene + H+ + NADPH + O2 -> benzo[a]pyrene-7,8-oxide + H2O + NADP+ in the cytosol. MAR06993 (EC 1.14.14.1), encoded by CYP3A43 or CYP3A5 or CYP2C18 or CYP1B1 or CYP2C9 or CYP2C8 or CYP1A1 or CYP3A4 or CYP3A7 or CYP2C19 or CYP3A7-CYP3A51P. KEGG R07080; MetaNetX MNXR110788. Closed in the default model.
- benzo[a]pyrene-7,8-oxide + H2O -> benzo[a]pyrene-7,8-diol in the cytosol. MAR06996 (EC 3.3.2.9), encoded by EPHX1. KEGG R07082; MetaNetX MNXR110790. Closed in the default model.
- benzo[a]pyrene-7,8-diol + GSH + H+ -> 7,8-dihydro-7-hydroxy-8-S-glutathionyl-benzo[a]pyrene + H2O in the cytosol. MAR06998 (EC 2.5.1.18), encoded by MGST1 or GSTO2 or GSTP1 or MGST2 or GSTT2 or GSTM1 or GSTM5 or GSTM3 or MGST3 or GSTO1 or GSTM4 or GSTA4 or GSTA3 or GSTA5 or GSTK1 or GSTM2 or GSTA1 or GSTA2. KEGG R07084; MetaNetX MNXR110792. Closed in the default model.
- benzo[a]pyrene-7,8-diol + H+ + NADPH + O2 -> benzo[a]pyrene-7,8-dihydrodiol-9,10-oxide + H2O + NADP+ in the cytosol. MAR06999 (EC 1.14.14.1), encoded by CYP3A43 or CYP3A5 or CYP2C18 or CYP1B1 or CYP2C9 or CYP2C8 or CYP1A1 or CYP3A4 or CYP3A7 or CYP2C19 or CYP3A7-CYP3A51P. KEGG R07085; MetaNetX MNXR110793. Closed in the default model.
- benzo[a]pyrene + H+ + NADPH + O2 -> benzo[a]pyrene-4,5-oxide + H2O + NADP+ in the cytosol. MAR06994 (EC 1.14.14.1), encoded by CYP3A43 or CYP3A5 or CYP2C18 or CYP1B1 or CYP2C9 or CYP2C8 or CYP1A1 or CYP3A4 or CYP3A7 or CYP2C19 or CYP3A7-CYP3A51P. KEGG R07081; MetaNetX MNXR110789. Closed in the default model.
- 4,5-dihydro-4-hydroxy-5-S-glutathionyl-benzo[a]pyrene -> benzo[a]pyrene-4,5-oxide + GSH + H+ in the cytosol. MAR06995 (EC 2.5.1.18), encoded by MGST1 or GSTO2 or GSTP1 or MGST2 or GSTT2 or GSTM1 or GSTM5 or GSTM3 or MGST3 or GSTO1 or GSTM4 or GSTA4 or GSTA3 or GSTA5 or GSTK1 or GSTM2 or GSTA1 or GSTA2. KEGG R07083; MetaNetX MNXR110791. Closed in the default model.
- (1R,2S)-naphthalene 1,2-oxide + GSH -> (1R)-hydroxy-(2R)-glutathionyl-1,2-dihydronaphthalene + H+ in the cytosol. MAR07003 (EC 2.5.1.18), encoded by MGST1 or GSTO2 or GSTP1 or MGST2 or GSTT2 or GSTM1 or GSTM5 or GSTM3 or MGST3 or GSTO1 or GSTM4 or GSTA4 or GSTA3 or GSTA5 or GSTK1 or GSTM2 or GSTA1 or GSTA2. KEGG R07002; MetaNetX MNXR110715. Closed in the default model.
- (1S,2R)-naphthalene 1,2-oxide + GSH -> (1S)-hydroxy-(2S)-glutathionyl-1,2-dihydronaphthalene + H+ in the cytosol. MAR07013 (EC 2.5.1.18), encoded by MGST1 or GSTO2 or GSTP1 or MGST2 or GSTT2 or GSTM1 or GSTM5 or GSTM3 or MGST3 or GSTO1 or GSTM4 or GSTA4 or GSTA3 or GSTA5 or GSTK1 or GSTM2 or GSTA1 or GSTA2. KEGG R07004; MetaNetX MNXR110717. Closed in the default model.
- aflatoxin B1-exo-8,9-epoxide + GSH + H+ -> aflatoxin B1-exo-8,9-epoxide-GSH in the cytosol. MAR07022 (EC 2.5.1.18), encoded by MGST1 or GSTO2 or GSTP1 or MGST2 or GSTT2 or GSTM1 or GSTM5 or GSTM3 or MGST3 or GSTO1 or GSTM4 or GSTA4 or GSTA3 or GSTA5 or GSTK1 or GSTM2 or GSTA1 or GSTA2. KEGG R09409; MetaNetX MNXR112833. Closed in the default model.
- GSH + trichloroethene -> hydrochloride + S-(1,2-dichlorovinyl)glutathione in the cytosol. MAR07029 (EC 2.5.1.18), encoded by MGST1 or GSTO2 or GSTP1 or MGST2 or GSTT2 or GSTM1 or GSTM5 or GSTM3 or MGST3 or GSTO1 or GSTM4 or GSTA4 or GSTA3 or GSTA5 or GSTK1 or GSTM2 or GSTA1 or GSTA2. KEGG R07100; MetaNetX MNXR110808. Closed in the default model.
- bromobenzene-3,4-oxide + GSH + H+ -> 3,4-dihydro-3-hydroxy-4-S-glutathionyl bromobenzene in the cytosol. MAR07041 (EC 2.5.1.18), encoded by MGST1 or GSTO2 or GSTP1 or MGST2 or GSTT2 or GSTM1 or GSTM5 or GSTM3 or MGST3 or GSTO1 or GSTM4 or GSTA4 or GSTA3 or GSTA5 or GSTK1 or GSTM2 or GSTA1 or GSTA2. KEGG R07069; MetaNetX MNXR110777. Closed in the default model.
- bromobenzene-2,3-oxide + GSH + H+ -> 2,3-dihydro-2-S-glutathionyl-3-hydroxy bromobenzene in the cytosol. MAR07050 (EC 2.5.1.18), encoded by MGST1 or GSTO2 or GSTP1 or MGST2 or GSTT2 or GSTM1 or GSTM5 or GSTM3 or MGST3 or GSTO1 or GSTM4 or GSTA4 or GSTA3 or GSTA5 or GSTK1 or GSTM2 or GSTA1 or GSTA2. KEGG R07070; MetaNetX MNXR110778. Closed in the default model.
- 1-nitronaphthalene-5,6-oxide + GSH + H+ -> 1-nitro-5-hydroxy-6-glutathionyl-5,6-dihydronaphthalene in the cytosol. MAR07079 (EC 2.5.1.18), encoded by MGST1 or GSTO2 or GSTP1 or MGST2 or GSTT2 or GSTM1 or GSTM5 or GSTM3 or MGST3 or GSTO1 or GSTM4 or GSTA4 or GSTA3 or GSTA5 or GSTK1 or GSTM2 or GSTA1 or GSTA2. KEGG R07025; MetaNetX MNXR110737. Closed in the default model.
- 1-nitronaphthalene-5,6-oxide + GSH + H+ -> 1-nitro-5-glutathionyl-6-hydroxy-5,6-dihydronaphthalene in the cytosol. MAR07080 (EC 2.5.1.18), encoded by MGST1 or GSTO2 or GSTP1 or MGST2 or GSTT2 or GSTM1 or GSTM5 or GSTM3 or MGST3 or GSTO1 or GSTM4 or GSTA4 or GSTA3 or GSTA5 or GSTK1 or GSTM2 or GSTA1 or GSTA2. KEGG R07026; MetaNetX MNXR110738. Closed in the default model.
- 1-nitronaphthalene-7,8-oxide + GSH + H+ -> 1-nitro-7-hydroxy-8-glutathionyl-7,8-dihydronaphthalene in the cytosol. MAR07083 (EC 2.5.1.18), encoded by MGST1 or GSTO2 or GSTP1 or MGST2 or GSTT2 or GSTM1 or GSTM5 or GSTM3 or MGST3 or GSTO1 or GSTM4 or GSTA4 or GSTA3 or GSTA5 or GSTK1 or GSTM2 or GSTA1 or GSTA2. KEGG R07023; MetaNetX MNXR110735. Closed in the default model.
- 1-nitronaphthalene-7,8-oxide + GSH + H+ -> 1-nitro-7-glutathionyl-8-hydroxy-7,8-dihydronaphthalene in the cytosol. MAR07084 (EC 2.5.1.18), encoded by MGST1 or GSTO2 or GSTP1 or MGST2 or GSTT2 or GSTM1 or GSTM5 or GSTM3 or MGST3 or GSTO1 or GSTM4 or GSTA4 or GSTA3 or GSTA5 or GSTK1 or GSTM2 or GSTA1 or GSTA2. KEGG R07024; MetaNetX MNXR110736. Closed in the default model.
- 2,2-dichloroacetaldehyde + GSH + H+ -> S-(2,2-dichloro-1-hydroxy)ethyl glutathione in the cytosol. MAR07089 (EC 2.5.1.18), encoded by MGST1 or GSTO2 or GSTP1 or MGST2 or GSTT2 or GSTM1 or GSTM5 or GSTM3 or MGST3 or GSTO1 or GSTM4 or GSTA4 or GSTA3 or GSTA5 or GSTK1 or GSTM2 or GSTA1 or GSTA2. KEGG R07091; MetaNetX MNXR110799. Closed in the default model.
- 2-bromoacetaldehyde + GSH -> 2 H+ + hydrobromic acid + S-(formylmethyl)glutathione in the cytosol. MAR07100 (EC 2.5.1.18), encoded by MGST1 or GSTO2 or GSTP1 or MGST2 or GSTT2 or GSTM1 or GSTM5 or GSTM3 or MGST3 or GSTO1 or GSTM4 or GSTA4 or GSTA3 or GSTA5 or GSTK1 or GSTM2 or GSTA1 or GSTA2. KEGG R07116; MetaNetX MNXR110824. Closed in the default model.
- 3 H+ + S-(formylmethyl)glutathione -> S-(2-hydroxyethyl)glutathione in the cytosol. MAR07106, no gene assigned. KEGG R07120; MetaNetX MNXR110828. Closed in the default model.
- 1,2-dibromoethane + GSH -> glutathione episulfonium ion + 2 H+ + 2 hydrobromic acid in the cytosol. MAR07103, encoded by MGST1 or GSTO2 or GSTP1 or MGST2 or GSTT2 or GSTT2B or GSTM1 or GSTM5 or GSTM3 or MGST3 or GSTO1 or GSTM4 or GSTA4 or GSTA3 or GSTA5 or GSTK1 or GSTM2 or GSTA1 or GSTA2. KEGG R07113; MetaNetX MNXR110821. Closed in the default model.
- glutathione episulfonium ion + H2O -> S-(2-hydroxyethyl)glutathione in the cytosol. MAR07104, no gene assigned. KEGG R07117; MetaNetX MNXR110825. Closed in the default model.
- H+ + NADPH + naphthalene + O2 -> (1R,2S)-naphthalene 1,2-oxide + H2O + NADP+ in the cytosol. MAR07001 (EC 1.14.14.1), encoded by CYP3A43 or CYP3A5 or CYP2C18 or CYP1B1 or CYP2C9 or CYP2C8 or CYP1A1 or CYP3A4 or CYP3A7 or CYP2C19 or CYP3A7-CYP3A51P. KEGG R07000; MetaNetX MNXR110713. Closed in the default model.
- (1R,2S)-naphthalene 1,2-oxide + H2O -> 1,2-dihydronaphthalene-1,2-diol in the cytosol. MAR07004 (EC 3.3.2.9), encoded by EPHX1. KEGG R07013; MetaNetX MNXR110726. Closed in the default model.
- 1,2-dihydronaphthalene-1,2-diol + NADP+ -> H+ + NADPH + naphthalene-1,2-diol in the cytosol. MAR07005 (EC 1.3.1.20), encoded by DHDH or AKR1C2 or AKR1C1 or AKR1C3 or AKR1C4. KEGG R07015; MetaNetX MNXR97389. Closed in the default model.
- naphthalene-1,2-diol -> 1,2-naphthoquinone + 2 H+ in the cytosol. MAR07006, no gene assigned. KEGG R07017; MetaNetX MNXR110729. Closed in the default model.
- 1,2-dihydronaphthalene-1,2-diol + H+ + NADPH + O2 -> 1,2-dihydroxy-3,4-epoxy-1,2,3,4-tetrahydronaphthalene + H2O + NADP+ in the cytosol. MAR07007, no gene assigned. KEGG R07016; MetaNetX MNXR110728. Closed in the default model.
- (1R,2S)-naphthalene 1,2-oxide -> 1-naphthol in the cytosol. MAR07008, no gene assigned. KEGG R07009; MetaNetX MNXR110722. Closed in the default model.
- 1-naphthol + H+ + NADPH + O2 -> 1,4-dihydroxynaphthalene + H2O + NADP+ in the cytosol. MAR07009, no gene assigned. KEGG R07018; MetaNetX MNXR110730. Closed in the default model.
- 1,4-dihydroxynaphthalene -> 1,4-naphthoquinone + 2 H+ in the cytosol. MAR07010, no gene assigned. KEGG R07019; MetaNetX MNXR110731. Closed in the default model.
- (1R,2S)-naphthalene 1,2-oxide -> 2-naphthol in the cytosol. MAR07011, no gene assigned. KEGG R07011; MetaNetX MNXR110724. Closed in the default model.
- 2-naphthol + H+ + NADPH + O2 -> H2O + NADP+ + naphthalene-1,2-diol in the cytosol. MAR07012, no gene assigned. KEGG R07020; MetaNetX MNXR110732. Closed in the default model.
- H+ + NADPH + naphthalene + O2 -> (1S,2R)-naphthalene 1,2-oxide + H2O + NADP+ in the cytosol. MAR07002 (EC 1.14.14.1), encoded by CYP3A43 or CYP3A5 or CYP2C18 or CYP1B1 or CYP2C9 or CYP2C8 or CYP1A1 or CYP3A4 or CYP3A7 or CYP2C19 or CYP3A7-CYP3A51P. KEGG R07001; MetaNetX MNXR110714. Closed in the default model.
- (1S,2R)-naphthalene 1,2-oxide + H2O -> 1,2-dihydronaphthalene-1,2-diol in the cytosol. MAR07014 (EC 3.3.2.9), encoded by EPHX1. KEGG R07014; MetaNetX MNXR110727. Closed in the default model.
- (1S,2R)-naphthalene 1,2-oxide -> 1-naphthol in the cytosol. MAR07015, no gene assigned. KEGG R07010; MetaNetX MNXR110723. Closed in the default model.
- (1S,2R)-naphthalene 1,2-oxide -> 2-naphthol in the cytosol. MAR07016, no gene assigned. KEGG R07012; MetaNetX MNXR110725. Closed in the default model.
- aflatoxin B1 + H+ + NADPH + O2 -> aflatoxin Q1 + H2O + NADP+ in the cytosol. MAR07017 (EC 1.14.14.1), encoded by CYP3A43 or CYP3A5 or CYP2C18 or CYP1B1 or CYP2C9 or CYP2C8 or CYP1A1 or CYP3A4 or CYP3A7 or CYP2C19. KEGG R09404; MetaNetX MNXR112828. Closed in the default model.
- aflatoxin B1 + H+ + NADPH + O2 -> aflatoxin M1 + H2O + NADP+ in the cytosol. MAR07018 (EC 1.14.14.1), encoded by CYP1A2. KEGG R09405; MetaNetX MNXR112829. Closed in the default model.
- aflatoxin M1 + H+ + NADPH + O2 -> aflatoxin M1-8,9-epoxide + H2O + NADP+ in the cytosol. MAR07019 (EC 1.14.14.1), encoded by CYP3A43 or CYP3A5 or CYP2C18 or CYP1B1 or CYP2C9 or CYP2C8 or CYP1A1 or CYP3A4 or CYP3A7 or CYP2C19. KEGG R09406; MetaNetX MNXR112830. Closed in the default model.
- aflatoxin B1 + H+ + NADPH + O2 -> aflatoxin B1-endo-8,9-epoxide + H2O + NADP+ in the cytosol. MAR07020 (EC 1.14.14.1), encoded by CYP1A2. KEGG R09407; MetaNetX MNXR112831. Closed in the default model.
- aflatoxin B1 + H+ + NADPH + O2 -> aflatoxin B1-exo-8,9-epoxide + H2O + NADP+ in the cytosol. MAR07021 (EC 1.14.14.1), encoded by CYP3A43 or CYP3A5 or CYP2C18 or CYP1B1 or CYP2C9 or CYP2C8 or CYP1A1 or CYP3A4 or CYP3A7 or CYP2C19 or CYP3A7-CYP3A51P. KEGG R09408; MetaNetX MNXR112832. Closed in the default model.
- aflatoxin B1-exo-8,9-epoxide + H2O -> aflatoxin B1 diol in the cytosol. MAR07023 (EC 3.3.2.9), encoded by EPHX1. KEGG R09410; MetaNetX MNXR112834. Closed in the default model.
- aflatoxin B1 diol -> aflatoxin B1 dialdehyde + H+ in the cytosol. MAR07024, no gene assigned. KEGG R09411; MetaNetX MNXR112835. Closed in the default model.
- aflatoxin B1 dialdehyde + 2 H+ -> 1,2,3,4-tetrahydro-alpha,7-dihydroxy-beta-(hydroxymethyl)-9-methoxy-3,4-dioxocyclopenta[c][1]benzopyran-6-propanal in the cytosol. MAR07025 (EC 1.1.1.11), encoded by AKR7A2 or AKR7A3. KEGG R09412; MetaNetX MNXR112836. Closed in the default model.
- 1,2,3,4-tetrahydro-alpha,7-dihydroxy-beta-(hydroxymethyl)-9-methoxy-3,4-dioxocyclopenta[c][1]benzopyran-6-propanal + 3 H+ -> 6-[2,3-dihydroxy-1-(hydroxymethyl)propyl]-1,2-dihydro-7-hydroxy-9-methoxy-cyclopenta[c][1]benzopyran-3,4-dione in the cytosol. MAR07026 (EC 1.1.1.11), encoded by AKR7A2 or AKR7A3. KEGG R09414; MetaNetX MNXR112838. Closed in the default model.
- aflatoxin B1 dialdehyde + 2 H+ -> alpha-(1,2-dihydroxyethyl)-1,2,3,4-tetrahydro-7-hydroxy-9-methoxy-3,4-dioxocyclopenta[c][1]benzopyran-6-acetaldehyde in the cytosol. MAR07027 (EC 1.1.1.11), encoded by AKR7A2 or AKR7A3. KEGG R09413; MetaNetX MNXR112837. Closed in the default model.
- alpha-(1,2-dihydroxyethyl)-1,2,3,4-tetrahydro-7-hydroxy-9-methoxy-3,4-dioxocyclopenta[c][1]benzopyran-6-acetaldehyde + 3 H+ -> 6-[2,3-dihydroxy-1-(hydroxymethyl)propyl]-1,2-dihydro-7-hydroxy-9-methoxy-cyclopenta[c][1]benzopyran-3,4-dione in the cytosol. MAR07028 (EC 1.1.1.11), encoded by AKR7A2 or AKR7A3. KEGG R09415; MetaNetX MNXR112839. Closed in the default model.
- H+ + NADPH + O2 + trichloroethene -> H2O + NADP+ + TAG epoxide in the cytosol. MAR07030 (EC 1.14.14.1), encoded by CYP3A43 or CYP3A5 or CYP2C18 or CYP1B1 or CYP2C9 or CYP2C8 or CYP1A1 or CYP3A4 or CYP3A7 or CYP2C19 or CYP3A7-CYP3A51P. KEGG R07098; MetaNetX MNXR110806. Closed in the default model.
- TAG epoxide -> dichloroacetyl chloride in the cytosol. MAR07031, no gene assigned. KEGG R07102; MetaNetX MNXR110810. Closed in the default model.
- dichloroacetyl chloride + 2 NADPH + O2 -> chloride + dichloroacetate + H2O + 2 NADP+ in the cytosol. MAR07032, no gene assigned. KEGG R07103; MetaNetX MNXR110811. Closed in the default model.
- H+ + NADPH + O2 + trichloroethene -> chloral + H2O + NADP+ in the cytosol. MAR07033 (EC 1.14.14.1), encoded by CYP3A43 or CYP3A5 or CYP2C18 or CYP1B1 or CYP2C9 or CYP2C8 or CYP1A1 or CYP3A4 or CYP3A7 or CYP2C19 or CYP3A7-CYP3A51P. KEGG R07099; MetaNetX MNXR110807. Closed in the default model.
- chloral + H2O -> chloral hydrate in the cytosol. MAR07034, no gene assigned. KEGG R07101; MetaNetX MNXR110809. Closed in the default model.
- chloral hydrate + NAD+ -> 2 H+ + NADH + trichloroacetate in the cytosol. MAR07035 (EC 1.2.1.5), encoded by ALDH3B1 or ALDH3A1 or ALDH3B2 or ALDH1A3. KEGG R07104; MetaNetX MNXR110812. Closed in the default model.
- NADPH + trichloroacetate -> chloride + dichloroacetate + NADP+ in the cytosol. MAR07037, no gene assigned. KEGG R07123; MetaNetX MNXR110830. Closed in the default model.
- chloral hydrate + H+ + NADH -> H2O + NAD+ + trichloroethanol in the cytosol. MAR07038 (EC 1.1.1.1), encoded by ADHFE1 or ADH6 or ADH1A or ADH7 or ADH1B or ADH5 or ADH4 or ADH1C. KEGG R07105; MetaNetX MNXR110813. Closed in the default model.
- H+ + 2 NADPH + 2 O2 + trichloroethanol -> 3 H2O + 2 NADP+ + trichloroacetate in the cytosol. MAR07036 (EC 1.14.14.1), encoded by CYP3A43 or CYP3A5 or CYP2C18 or CYP1B1 or CYP2C9 or CYP2C8 or CYP1A1 or CYP3A4 or CYP3A7 or CYP2C19 or CYP3A7-CYP3A51P. KEGG R07107; MetaNetX MNXR110815. Closed in the default model.
- trichloroethanol + UDP-glucuronate -> H+ + trichloroethanol glucuronide + UDP in the cytosol. MAR07039 (EC 2.4.1.17), encoded by UGT2B10 or UGT2A3 or UGT2B28 or UGT3A1 or UGT2B4 or UGT1A6 or UGT3A2 or UGT2B7 or UGT2A1 or UGT2B15 or UGT2B17 or UGT2B11 or UGT1A5 or UGT1A9 or UGT1A1 or UGT1A8 or UGT1A10 or UGT1A3 or UGT1A7 or UGT1A4. KEGG R07106; MetaNetX MNXR110814. Closed in the default model.
- bromobenzene + H+ + NADPH + O2 -> bromobenzene-3,4-oxide + H2O + NADP+ in the cytosol. MAR07040 (EC 1.14.14.1), encoded by CYP3A43 or CYP3A5 or CYP2C18 or CYP1B1 or CYP2C9 or CYP2C8 or CYP1A1 or CYP3A4 or CYP3A7 or CYP2C19 or CYP3A7-CYP3A51P. KEGG R07066; MetaNetX MNXR110774. Closed in the default model.
- bromobenzene-3,4-oxide + H2O -> bromobenzene-3,4-dihydrodiol in the cytosol. MAR07042 (EC 3.3.2.9), encoded by EPHX1. KEGG R07071; MetaNetX MNXR110779. Closed in the default model.
- bromobenzene-3,4-dihydrodiol -> 4-bromocatechol + 2 H+ in the cytosol. MAR07047, no gene assigned. KEGG R07078; MetaNetX MNXR110786. Closed in the default model.
- 4-bromocatechol -> 4-bromo-3,5-cyclohexadiene-1,2-dione + 2 H+ in the cytosol. MAR07046, no gene assigned. KEGG R07077; MetaNetX MNXR110785. Closed in the default model.
- bromobenzene-3,4-oxide -> 4-bromophenol in the cytosol. MAR07043, no gene assigned. KEGG R07073; MetaNetX MNXR110781. Closed in the default model.
- 4-bromophenol + H+ + NADPH + O2 -> 4-bromophenol-2,3-epoxide + H2O + NADP+ in the cytosol. MAR07044 (EC 1.14.14.1), encoded by CYP2E1. KEGG R07075; MetaNetX MNXR110783. Closed in the default model.
- 4-bromophenol-2,3-epoxide -> 4-bromocatechol in the cytosol. MAR07045, no gene assigned. KEGG R07076; MetaNetX MNXR110784. Closed in the default model.
- bromobenzene + H+ + NADPH + O2 -> bromobenzene-2,3-oxide + H2O + NADP+ in the cytosol. MAR07048 (EC 1.14.14.1), encoded by CYP3A43 or CYP3A5 or CYP2C18 or CYP1B1 or CYP2C9 or CYP2C8 or CYP1A1 or CYP3A4 or CYP3A7 or CYP2C19 or CYP3A7-CYP3A51P. KEGG R07068; MetaNetX MNXR110776. Closed in the default model.
- 2-bromophenol -> bromobenzene-2,3-oxide in the cytosol. MAR07049, no gene assigned. KEGG R07074; MetaNetX MNXR110782. Closed in the default model.
- 7,12-dimethylbenz[a]anthracene + H+ + NADPH + O2 -> 1a,11b-dihydro-4,9-dimethylbenz[a]anthra[3,4-b]oxirene + H2O + NADP+ in the cytosol. MAR07052 (EC 1.14.14.1), encoded by CYP1B1. KEGG R09416; MetaNetX MNXR112840. Closed in the default model.
- 1a,11b-dihydro-4,9-dimethylbenz[a]anthra[3,4-b]oxirene + H2O -> trans-3,4-dihydro-3,4-dihydroxy-7,12-dimethylbenz[a]anthracene in the cytosol. MAR07055 (EC 3.3.2.9), encoded by EPHX1. KEGG R09417; MetaNetX MNXR112841. Closed in the default model.
- H+ + NADPH + O2 + trans-3,4-dihydro-3,4-dihydroxy-7,12-dimethylbenz[a]anthracene -> (1aalpha,2beta,3alpha,11calpha)-1a,2,3,11c-tetrahydro-6,11-dimethylbenzo[6,7]phenanthro[3,4-b]oxirene-2,3-diol + H2O + NADP+ in the cytosol. MAR07056 (EC 1.14.14.1), encoded by CYP3A43 or CYP3A5 or CYP2C18 or CYP1B1 or CYP2C9 or CYP2C8 or CYP1A1 or CYP3A4 or CYP3A7 or CYP2C19 or CYP3A7-CYP3A51P. KEGG R09418; MetaNetX MNXR112842. Closed in the default model.
- 7,12-dimethylbenz[a]anthracene + H+ + NADPH + O2 -> 7-hydroxymethyl-12-methylbenz[a]anthracene + H2O + NADP+ in the cytosol. MAR07053 (EC 1.14.14.1), encoded by CYP3A43 or CYP3A5 or CYP2C18 or CYP1B1 or CYP2C9 or CYP2C8 or CYP1A1 or CYP3A4 or CYP3A7 or CYP2C19. KEGG R09441; MetaNetX MNXR112864. Closed in the default model.
- 7-hydroxymethyl-12-methylbenz[a]anthracene + PAPS -> 7-hydroxymethyl-12-methylbenz[a]anthracene sulfate + PAP in the cytosol. MAR07057 (EC 2.8.2.14), encoded by SULT2A1. KEGG R09444; MetaNetX MNXR112867. Closed in the default model.
- 7,12-dimethylbenz[a]anthracene + H+ + NADPH + O2 -> 7,12-dimethylbenz[a]anthracene 5,6-oxide + H2O + NADP+ in the cytosol. MAR07054 (EC 1.14.14.1), encoded by CYP3A43 or CYP3A5 or CYP2C18 or CYP1B1 or CYP2C9 or CYP2C8 or CYP1A1 or CYP3A4 or CYP3A7 or CYP2C19 or CYP3A7-CYP3A51P. KEGG R09442; MetaNetX MNXR112865. Closed in the default model.
- 7,12-dimethylbenz[a]anthracene 5,6-oxide + H2O -> trans-5,6-dihydro-5,6-dihydroxy-7,12-dimethylbenz[a]anthracene in the cytosol. MAR07058 (EC 3.3.2.9), encoded by EPHX1. KEGG R09443; MetaNetX MNXR112866. Closed in the default model.
- 4-(n-nitrosomethylamino)-1-(3-pyridyl)-1-butanone + H+ + NADPH -> 4-(methylnitrosamino)-1-(3-pyridyl)-1-butanol + NADP+ in the cytosol. MAR07059 (EC 1.1.1.146, 1.1.1.184, 1.3.1.20), encoded by DHDH or HSD11B1 or AKR1C2 or CBR1 or CBR3 or AKR1C1 or AKR1C3 or AKR1C4. KEGG R09420; MetaNetX MNXR112844. Closed in the default model.
- 4-(methylnitrosamino)-1-(3-pyridyl)-1-butanol + H+ + NADPH + O2 -> 1-(methylnitrosoamino)-4-(3-pyridinyl)-1,4-butanediol + H2O + NADP+ in the cytosol. MAR07063, encoded by CYP2A13. KEGG R09424; MetaNetX MNXR112848. Closed in the default model.
- 1-(methylnitrosoamino)-4-(3-pyridinyl)-1,4-butanediol -> 5-(3-pyridyl)-2-hydroxytetrahydrofuran + N-nitrosomethanamine in the cytosol. MAR07073, no gene assigned. KEGG R09434; MetaNetX MNXR112858. Closed in the default model.
- 5-(3-pyridyl)-2-hydroxytetrahydrofuran + NADPH + O2 -> gamma-hydroxy-3-pyridinebutanoate + H2O + NADP+ in the cytosol. MAR07074, no gene assigned. KEGG R09439; MetaNetX MNXR112862. Closed in the default model.
- 4-(methylnitrosamino)-1-(3-pyridyl)-1-butanol + H+ + NADPH + O2 -> alpha-[3-[(hydroxymethyl)nitrosoamino]propyl]-3-pyridinemethanol + H2O + NADP+ in the cytosol. MAR07064, encoded by CYP2A13. KEGG R09425; MetaNetX MNXR112849. Closed in the default model.
- alpha-[3-[(hydroxymethyl)nitrosoamino]propyl]-3-pyridinemethanol -> alpha-[3-(nitrosoamino)propyl]-3-pyridinemethanol + formaldehyde in the cytosol. MAR07077, no gene assigned. KEGG R09432; MetaNetX MNXR112856. Closed in the default model.
- alpha-[3-(nitrosoamino)propyl]-3-pyridinemethanol -> 1-(3-pyridinyl)-1,4-butanediol + nitrogen in the cytosol. MAR07075, no gene assigned. KEGG R09436; MetaNetX MNXR112860. Closed in the default model.
- 1-(3-pyridinyl)-1,4-butanediol + NADPH + O2 -> gamma-hydroxy-3-pyridinebutanoate + 2 H+ + H2O + NADP+ in the cytosol. MAR07076, no gene assigned. KEGG R09440; MetaNetX MNXR112863. Closed in the default model.
- 4-(methylnitrosamino)-1-(3-pyridyl)-1-butanol + UDP-glucuronate -> 4-(methylnitrosamino)-1-(3-pyridyl)-1-butanol glucuronide + UDP in the cytosol. MAR07065 (EC 2.4.1.17), encoded by UGT2B10 or UGT2A3 or UGT2B28 or UGT3A1 or UGT2B4 or UGT1A6 or UGT3A2 or UGT2B7 or UGT2A1 or UGT2B15 or UGT2B17 or UGT2B11 or UGT1A5 or UGT1A9 or UGT1A1 or UGT1A8 or UGT1A10 or UGT1A3 or UGT1A7 or UGT1A4. KEGG R09426; MetaNetX MNXR112850. Closed in the default model.
- 4-(methylnitrosamino)-1-(3-pyridyl)-1-butanol + UDP-glucuronate -> NNAL-N-glucuronide + UDP in the cytosol. MAR07066 (EC 2.4.1.17), encoded by UGT2B10 or UGT2A3 or UGT2B28 or UGT3A1 or UGT2B4 or UGT1A6 or UGT3A2 or UGT2B7 or UGT2A1 or UGT2B15 or UGT2B17 or UGT2B11 or UGT1A5 or UGT1A9 or UGT1A1 or UGT1A8 or UGT1A10 or UGT1A3 or UGT1A7 or UGT1A4. KEGG R09427; MetaNetX MNXR112851. Closed in the default model.
- 4-(methylnitrosamino)-1-(3-pyridyl)-1-butanol + H+ + NADPH + O2 -> 4-(methylnitrosamino)-1-(3-pyridyl-N-oxide)-1-butanol + H2O + NADP+ in the cytosol. MAR07067, no gene assigned. KEGG R09430; MetaNetX MNXR112854. Closed in the default model.
- 4-(n-nitrosomethylamino)-1-(3-pyridyl)-1-butanone + H+ + NADPH + O2 -> 4-[(hydroxymethyl)nitrosoamino]-1-(3-pyridinyl)-1-butanone + H2O + NADP+ in the cytosol. MAR07060 (EC 1.14.14.1), encoded by CYP3A43 or CYP3A5 or CYP2C18 or CYP1B1 or CYP2C9 or CYP2C8 or CYP1A1 or CYP3A4 or CYP3A7 or CYP2C19 or CYP3A7-CYP3A51P. KEGG R09421; MetaNetX MNXR112845. Closed in the default model.
- 4-[(hydroxymethyl)nitrosoamino]-1-(3-pyridinyl)-1-butanone -> 4-(nitrosoamino)-1-(3-pyridinyl)-1-butanone + formaldehyde in the cytosol. MAR07068, no gene assigned. KEGG R09431; MetaNetX MNXR112855. Closed in the default model.
- 4-(nitrosoamino)-1-(3-pyridinyl)-1-butanone -> 4-hydroxy-1-(3-pyridinyl)-1-butanone + nitrogen in the cytosol. MAR07069, no gene assigned. KEGG R09435; MetaNetX MNXR112859. Closed in the default model.
- 4-hydroxy-1-(3-pyridinyl)-1-butanone + NADPH + O2 -> 3-succinoylpyridine + H+ + H2O + NADP+ in the cytosol. MAR07070, no gene assigned. KEGG R09438; MetaNetX MNXR112861. Closed in the default model.
- 4-(n-nitrosomethylamino)-1-(3-pyridyl)-1-butanone + H+ + NADPH + O2 -> 4-hydroxy-4-(methylnitrosoamino)-1-(3-pyridinyl)-1-butanone + H2O + NADP+ in the cytosol. MAR07061 (EC 1.14.14.1), encoded by CYP2D6 or CYP2E1 or CYP2A13 or CYP2A7 or CYP2A6. KEGG R09423; MetaNetX MNXR112847. Closed in the default model.
- 4-hydroxy-4-(methylnitrosoamino)-1-(3-pyridinyl)-1-butanone -> 4-oxo-1-(3-pyridyl)-1-butanone + N-nitrosomethanamine in the cytosol. MAR07071, no gene assigned. KEGG R09433; MetaNetX MNXR112857. Closed in the default model.
- 4-oxo-1-(3-pyridyl)-1-butanone + H+ + NADPH + O2 -> 3-succinoylpyridine + H2O + NADP+ in the cytosol. MAR07072, no gene assigned. KEGG R09437. Closed in the default model.
- 4-(n-nitrosomethylamino)-1-(3-pyridyl)-1-butanone + H+ + NADPH + O2 -> 4-(methylnitrosamino)-1-(1-oxido-3-pyridinyl)-1-butanone + H2O + NADP+ in the cytosol. MAR07062, no gene assigned. KEGG R09429; MetaNetX MNXR112853. Closed in the default model.
- 1-nitronaphthalene + 2 H+ + NADPH + O2 -> 1-nitronaphthalene-5,6-oxide + H2O + NADP+ in the cytosol. MAR07078 (EC 1.14.14.1), encoded by CYP3A43 or CYP3A5 or CYP2C18 or CYP1B1 or CYP2C9 or CYP2C8 or CYP1A1 or CYP3A4 or CYP3A7 or CYP2C19 or CYP3A7-CYP3A51P. KEGG R07022; MetaNetX MNXR110734. Closed in the default model.
- 1-nitronaphthalene-5,6-oxide + H2O -> 1-nitro-5,6-dihydroxy-dihydronaphthalene in the cytosol. MAR07081 (EC 3.3.2.9), encoded by EPHX1. KEGG R07027; MetaNetX MNXR110739. Closed in the default model.
- 1-nitronaphthalene + 2 H+ + NADPH + O2 -> 1-nitronaphthalene-7,8-oxide + H2O + NADP+ in the cytosol. MAR07082 (EC 1.14.14.1), encoded by CYP3A43 or CYP3A5 or CYP2C18 or CYP1B1 or CYP2C9 or CYP2C8 or CYP1A1 or CYP3A4 or CYP3A7 or CYP2C19 or CYP3A7-CYP3A51P. KEGG R07021; MetaNetX MNXR110733. Closed in the default model.
- 1-nitronaphthalene + 3 H+ -> 1-nitrosonaphthalene + H2O in the cytosol. MAR07085, no gene assigned. KEGG R07028; MetaNetX MNXR110740. Closed in the default model.
- 1-nitrosonaphthalene + 2 H+ -> N-hydroxy-1-aminonaphthalene in the cytosol. MAR07086, no gene assigned. KEGG R07029; MetaNetX MNXR110741. Closed in the default model.
- 2 H+ + N-hydroxy-1-aminonaphthalene -> 1-naphthylamine + H2O in the cytosol. MAR07087, no gene assigned. KEGG R07030; MetaNetX MNXR110742. Closed in the default model.
- 1,1-dichloroethylene + H+ + NADPH + O2 -> 2,2-dichloroacetaldehyde + H2O + NADP+ in the cytosol. MAR07088 (EC 1.14.14.1), encoded by CYP3A43 or CYP3A5 or CYP2C18 or CYP1B1 or CYP2C9 or CYP2C8 or CYP1A1 or CYP3A4 or CYP3A7 or CYP2C19 or CYP3A7-CYP3A51P. KEGG R07088; MetaNetX MNXR110796. Closed in the default model.
- 2,2-dichloroacetaldehyde + H2O -> 2,2-dichloro-1,1-ethanediol in the cytosol. MAR07090, no gene assigned. KEGG R07095; MetaNetX MNXR110803. Closed in the default model.
- 1,2-dibromoethane + NADPH + O2 -> 2-bromoacetaldehyde + H2O + hydrobromic acid + NADP+ in the cytosol. MAR07099 (EC 1.14.14.1), encoded by CYP2E1. KEGG R07112; MetaNetX MNXR110820. Closed in the default model.
- PAPS + PNP -> 4-nitrophenyl-sulfate + H+ + PAP in the cytosol. MAR07688 (EC 2.8.2.1), encoded by SULT1A1 or SULT1A2 or SULT1A4 or SULT1A3. MetaNetX MNXR95042. Closed in the default model.
- debrisoquin + H+ + NADPH + O2 -> 4-hydroxy-debrisoquine + H2O + NADP+ in the cytosol. MAR08032 (EC 1.14.13.-), encoded by CYP2C9 or CYP2C19. MetaNetX MNXR102280.
- H+ + NADPH + O2 + PNP -> 4-nitrocatechol + H2O + NADP+ in the cytosol. MAR08034 (EC 1.14.13.-), encoded by CYP2E1. MetaNetX MNXR102281. Closed in the default model.
- H+ + lauric acid + NADPH + O2 -> 12-hydroxydodecanoic acid + H2O + NADP+ in the cytosol. MAR08036 (EC 1.14.15.3), encoded by CYP4A22 or CYP4A11. MetaNetX MNXR99233. Closed in the default model.
- H+ + myristic acid + NADPH + O2 -> 14-hydroxytetradecanoic acid + H2O + NADP+ in the cytosol. MAR08037 (EC 1.14.15.3), encoded by CYP4A22 or CYP4A11. MetaNetX MNXR99236. Closed in the default model.
- H+ + NADPH + O2 + palmitate -> 16-hydroxyhexadecanoic acid + H2O + NADP+ in the cytosol. MAR08038 (EC 1.14.15.3), encoded by CYP4A22 or CYP4A11. KEGG R09451; MetaNetX MNXR99233.
- coumarin + H+ + NADPH + O2 -> H2O + NADP+ + umbelliferone in the cytosol. MAR08040 (EC 1.14.14.1), encoded by CYP2A13 or CYP2A7 or CYP2A6. MetaNetX MNXR102272. Closed in the default model.
- antipyrine + H+ + NADPH + 0.5 O2 -> edaravone + methanol + NADP+ in the cytosol. MAR08043 (EC 1.14.14.1), encoded by CYP2C18. MetaNetX MNXR102273.
- H+ + NADPH + O2 + omeprazole -> 5-hydroxy-omeprazole + H2O + NADP+ in the cytosol. MAR08046 (EC 1.14.13.-), encoded by CYP2C19. MetaNetX MNXR102274.
- H+ + NADPH + O2 + paclitaxel -> 6-hydroxypaclitaxel + H2O + NADP+ in the cytosol. MAR08049 (EC 1.14.14.1), encoded by CYP2C8. MetaNetX MNXR102275. Closed in the default model.
- H+ + NADPH + O2 + tolbutamide -> 4-hydroxy-tolbutamide + H2O + NADP+ in the cytosol. MAR08052 (EC 1.14.13.-), encoded by CYP2C9. MetaNetX MNXR102276. Closed in the default model.
- H+ + NADPH + nifedipine + O2 -> H2O + hydroxy-nifedipine + NADP+ in the cytosol. MAR08055 (EC 1.14.13.32), encoded by CYP3A4. MetaNetX MNXR102284. Closed in the default model.
- ebastine + H+ + NADPH + O2 -> H2O + hydroxylated-ebastine + NADP+ in the endoplasmic reticulum. MAR08059 (EC 1.14.14.1), encoded by CYP4F12. MetaNetX MNXR102292. Closed in the default model.
- H+ + limonene + NADPH + O2 -> (-)-trans-carveol + H2O + NADP+ in the cytosol. MAR08596 (EC 1.14.13.80), encoded by CYP2C9 or CYP2C19. MetaNetX MNXR102277.
- H+ + limonene + NADPH + O2 -> H2O + NADP+ + perillyl alcohol in the cytosol. MAR08598, encoded by CYP2C9 or CYP2C19. MetaNetX MNXR102278. Closed in the default model.
- (+)-alpha-pinene + H+ + NADPH + O2 -> alpha-pinene-oxide + H2O + NADP+ in the cytosol. MAR08601, encoded by CYP2C9 or CYP2C19. MetaNetX MNXR102279. Closed in the default model.
- 4-nitrophenyl-phosphate + H2O -> Pi + PNP in the extracellular. MAR09569 (EC 3.1.3.1, 3.1.3.2, 3.1.3.41), encoded by ALDH3B1 or ACP3 or ACP5 or ACP2 or ACP4 or ACP1 or PXYLP1 or ALPL or ACP6 or ALPP or ALPG or ALPI or ALDH1A3. PMID 11797369, 1730777, 388794. KEGG R03024; MetaNetX MNXR105353, MNXR107896. Closed in the default model.
Boundary reactions, extracellular, closed by default: lovastatin-hydroxyacid form; pitavastatin-M13.